EMBL GEMs Thermus scotoductus SA 01: Arginine and proline metabolism
Organism: Thermus scotoductus SA 01
32 reactions and 35 genes.
The model file names no subsystems; reactions are grouped by the subsystem or pathway that their identifiers have in BiGG, VMH, KEGG or MetaCyc, so a group may be only a fragment of its pathway.

1. Acetylornithine deacetylase, EC 3.5.1.16
   N2-Acetyl-L-ornithine + H2O -> Acetate + Ornithine  (cytosol)
   Genes: WP_015718251.1

2. Ornithine carbamoyltransferase, EC 2.1.3.3
   Carbamoyl phosphate + Ornithine <-> L-Citrulline + H+ + Phosphate  (cytosol)
   Genes: WP_015715997.1 or WP_015717420.1

3. Argininosuccinate synthase, EC 6.3.4.5
   L-Aspartate + ATP + L-Citrulline -> AMP + N(omega)-(L-Arginino)succinate + H+ + Diphosphate  (cytosol)
   Genes: WP_015716199.1 or WP_015716859.1

4. Argininosuccinate lyase, EC 4.3.2.1
   N(omega)-(L-Arginino)succinate <-> L-Arginine + Fumarate  (cytosol)
   Genes: WP_015716200.1 or WP_015716859.1

5. Arginine decarboxylase, EC 4.1.1.19
   L-Arginine + H+ -> Agmatine + CO2  (cytosol)
   Genes: WP_015718191.1

6. Agmatinase, EC 3.5.3.11
   Agmatine + H2O -> Putrescine + Urea  (cytosol)
   Genes: WP_015716875.1

7. Putrescine Transaminase, EC 2.6.1.82
   2-Oxoglutarate + Putrescine -> 4-Aminobutanal + L-Glutamate  (cytosol)
   Genes: WP_015717172.1 or WP_041438196.1

8. Aminobutyraldehyde dehydrogenase, EC 1.2.1.3
   4-Aminobutanal + H2O + NAD+ -> 4-Aminobutanoate + 2 H+ + NADH  (cytosol)
   Genes: WP_015717178.1 or WP_015717556.1

9. 4-aminobutyrate transaminase, EC 2.6.1.19
   4-Aminobutanoate + 2-Oxoglutarate -> L-Glutamate + Succinic semialdehyde  (cytosol)
   Genes: WP_015716922.1 or WP_015717172.1 or WP_015717183.1 or WP_041438393.1

10. N-acetylglutamate synthase, EC 2.3.1.1
   Acetyl-CoA + L-Glutamate -> N-Acetyl-L-glutamate + CoA + H+  (cytosol)
   Genes: WP_015716201.1 or WP_015717417.1

11. Acetylglutamate kinase, EC 2.7.2.8
   N-Acetyl-L-glutamate + ATP -> N-Acetyl-L-glutamyl 5-phosphate + ADP  (cytosol)
   Genes: WP_015716008.1 or WP_015716124.1

12. N-acetyl-g-glutamyl-phosphate reductase, EC 1.2.1.38
   N-Acetyl-L-glutamate 5-semialdehyde + NADP+ + Phosphate <-> N-Acetyl-L-glutamyl 5-phosphate + H+ + NADPH  (cytosol)
   Genes: WP_015716123.1 or WP_015717418.1

13. Acetylornithine transaminase, EC 2.6.1.11
   N2-Acetyl-L-ornithine + 2-Oxoglutarate <-> N-Acetyl-L-glutamate 5-semialdehyde + L-Glutamate  (cytosol)
   Genes: WP_015716277.1

14. N-acetylornithine deacetylase
   N-Acetyl-L-glutamate 5-semialdehyde + H2O -> Acetate + L-Glutamate 5-semialdehyde  (cytosol)
   Genes: WP_015718251.1

15. L-glutamate 5-semialdehyde dehydratase (spontaneous)
   L-Glutamate 5-semialdehyde -> 1-Pyrroline-5-carboxylate + H+ + H2O  (cytosol)
   Genes: none (spontaneous)

16. 1-pyrroline-5-carboxylate dehydrogenase, EC 1.5.1.12
   1-Pyrroline-5-carboxylate + 2 H2O + NAD+ -> L-Glutamate + H+ + NADH  (cytosol)
   Genes: WP_015718128.1

17. Glutamate 5-kinase, EC 2.7.2.11
   ATP + L-Glutamate -> ADP + L-Glutamate 5-phosphate  (cytosol)
   Genes: WP_015718329.1

18. Glutamate-5-semialdehyde dehydrogenase, EC 1.2.1.41
   L-Glutamate 5-phosphate + H+ + NADPH -> L-Glutamate 5-semialdehyde + NADP+ + Phosphate  (cytosol)
   Genes: WP_015718328.1

19. 2-keto-4-methylthiobutyrate transamination, EC 2.6.1.5, 2.6.1.57
   L-Glutamate + 2-keto-4-methylthiobutyrate -> 2-Oxoglutarate + L-Methionine  (cytosol)
   Genes: WP_015717097.1

20. Ornithine transaminase, EC 2.6.1.13
   2-Oxoglutarate + Ornithine -> L-Glutamate + L-Glutamate 5-semialdehyde  (cytosol)
   Genes: WP_015716277.1 or WP_041438196.1

21. Pyrroline-5-carboxylate reductase, EC 1.5.1.2
   1-Pyrroline-5-carboxylate + 2 H+ + NADPH -> NADP+ + L-Proline  (cytosol)
   Genes: WP_015717584.1

22. Pyrroline-5-carboxylate reductase(nadh), EC 1.5.99.8
   1-Pyrroline-5-carboxylate + 2 H+ + NADH -> NAD+ + L-Proline  (cytosol)
   Genes: WP_015717584.1

23. Succinate-semialdehyde dehydrogenase (NAD), EC 1.2.1.24
   H2O + NAD+ + Succinic semialdehyde -> 2 H+ + NADH + Succinate  (cytosol)
   Genes: WP_015716156.1 or WP_015717160.1

24. Succinate-semialdehyde dehydrogenase (NADP), EC 1.2.1.79
   H2O + NADP+ + Succinic semialdehyde -> 2 H+ + NADPH + Succinate  (cytosol)
   Genes: WP_015717160.1

25. Spermidine synthase, EC 2.5.1.16
   S-Adenosylmethioninamine + Putrescine -> 5-Methylthioadenosine + H+ + Spermidine  (cytosol)

26. 5  methylthioadenosine phosphorylase, EC 2.4.2.28
   5-Methylthioadenosine + Phosphate -> Adenine + 5-Methylthio-5-deoxy-D-ribose 1-phosphate  (cytosol)

27. 5-methylthioribose-1-phosphate isomerase, EC 5.3.1.23
   5-Methylthio-5-deoxy-D-ribose 1-phosphate <-> 5-Methylthio-5-deoxy-D-ribulose 1-phosphate  (cytosol)
   Genes: WP_015716694.1

28. 5-Methylthio-5-deoxy-D-ribulose 1-phosphate dehydratase, EC 4.2.1.109
   5-Methylthio-5-deoxy-D-ribulose 1-phosphate -> H2O + 2,3-diketo-5-methylthio-1-phosphopentane  (cytosol)

29. 2,3-diketo-5-methylthio-1-phosphopentane degradation reaction
   3 H2O + 2 NAD+ + 2,3-diketo-5-methylthio-1-phosphopentane -> Formate + 4 H+ + 2 NADH + Phosphate + 2-keto-4-methylthiobutyrate  (cytosol)

30. Ornithine cyclodeaminase, EC 4.3.1.12
   Ornithine -> Ammonium + L-Proline  (cytosol)
   Genes: WP_015717371.1

31. Adenosylmethionine decarboxylase, EC 4.1.1.50
   S-Adenosyl-L-methionine + H+ -> S-Adenosylmethioninamine + CO2  (cytosol)
   Genes: WP_015717779.1 or WP_038030290.1

32. Carbamoyl-phosphate synthase (glutamine-hydrolysing), EC 6.3.5.5
   2 ATP + L-Glutamine + H2O + Bicarbonate -> 2 ADP + Carbamoyl phosphate + L-Glutamate + 2 H+ + Phosphate  (cytosol)
   Genes: WP_015716204.1 or WP_015717298.1 or (WP_015716204.1 and WP_015717298.1)

Genes: WP_015716922.1, WP_015717172.1, WP_015717183.1, WP_041438393.1, WP_015717178.1, WP_015717556.1, WP_015716008.1, WP_015716124.1, WP_015716201.1, WP_015717417.1, WP_015718251.1, WP_015716277.1, WP_015717779.1, WP_038030290.1, WP_015716875.1, WP_015716123.1, WP_015717418.1, WP_015718191.1, WP_015716200.1, WP_015716859.1, WP_015716199.1, WP_015716204.1, WP_015717298.1, WP_015718328.1, WP_015718329.1, WP_015716694.1, WP_015715997.1, WP_015717420.1, WP_015717371.1, WP_041438196.1, WP_015718128.1, WP_015717584.1, WP_015716156.1, WP_015717160.1, WP_015717097.1